One subsystem of Gut microbiome atlas model msp_0593, a genome-scale metabolic model of Bacteroidales bacterium CIM:MAG 858 (metagenomic species pangenome msp_0593): 16 reactions.
The model file names no subsystems; reactions are grouped by the subsystem or pathway that their identifiers have in BiGG, VMH, KEGG or MetaCyc, so a group may be only a fragment of its pathway.

reaction | equation | compartment | EC | gene rule | PMID
5,6,7,8-Tetrahydrofolate:NAD+ oxidoreductase | NADH + H+ + Dihydrofolate => NAD + Tetrahydrofolate | cytosol | 1.5.1.3 | - | -
dihydrofolate reductase | 2 NADP + Tetrahydrofolate => 2 NADPH + 2 H+ + Folate | cytosol | 1.5.1.3 | - | -
5,6,7,8-Tetrahydrofolate:NAD+ oxidoreductase | 2 NAD + Tetrahydrofolate <=> 2 NADH + 2 H+ + Folate | cytosol | 1.5.1.3 | - | -
5,6,7,8-Tetrahydrofolate:NADP+ oxidoreductase | NADPH + H+ + Dihydrofolate => NADP + Tetrahydrofolate | cytosol | 1.5.1.3 | - | -
5,10-methylenetetrahydrofolate:NADP+ oxidoreductase | NADP + 5-10-Methylenetetrahydrofolate <=> NADPH + 5-10-Methenyltetrahydrofolate | cytosol | 1.5.1.5 | - | -
5,10-Methenyltetrahydrofolate 5-hydrolase(decyclizing) | H2O + 5-10-Methenyltetrahydrofolate <=> H+ + 10-Formyltetrahydrofolate | cytosol | 3.5.4.9, 6.3.4.3 | - | -
10-Formyltetrahydrofolate:L-methionyl-tRNA N-formyltransferase | 10-Formyltetrahydrofolate + L-Methionyl-tRNA => H+ + Tetrahydrofolate + N-Formylmethionyl-tRNA | cytosol | 2.1.2.9 | - | -
S-Aminomethyldihydrolipoylprotein:(6S)-tetrahydrofolate | H2O + 5-10-Methenyltetrahydrofolate <=> H+ + 5-Formyltetrahydrofolate | cytosol | 2.1.2.10 | - | -
5-Formyltetrahydrofolate cyclo-ligase (ADP-forming) | ATP + 5-Formyltetrahydrofolate => ADP + Phosphate + 5-10-Methenyltetrahydrofolate | cytosol | 6.3.3.2 | - | -
rxn03005 | H2O + 5-10-Methenyltetrahydrofolate + GAR => 2 H+ + Tetrahydrofolate + N-Formyl-GAR | cytosol | 2.1.2.2 | - | -
5-Formyltetrahydrofolate:L-glutamate N-formiminotransferase | L-Glutamate + 5-Formyltetrahydrofolate => H+ + Tetrahydrofolate + N-Formyl-L-glutamate | cytosol | 2.1.2.5 | - | -
5-methyltetrahydrofolate:NADP+ oxidoreductase | NADPH + H+ + 5-10-Methylenetetrahydrofolate => NADP + 5-Methyltetrahydrofolate | cytosol | 1.5.1.20, 1.7.99.5 | - | -
Dihydrofolate:NAD+ oxidoreductase | NAD + Dihydrofolate => NADH + H+ + Folate | cytosol | 1.5.1.3 | - | -
Dihydrofolate:NADP+ oxidoreductase | NADP + Dihydrofolate => NADPH + H+ + Folate | cytosol | 1.5.1.3 | - | -
5-Formiminotetrahydrofolate ammonia-lyase (cyclizing) | 2 H+ + 5-Formiminotetrahydrofolate => NH3 + 5-10-Methenyltetrahydrofolate | cytosol | 4.3.1.4 | - | -
5-methyltetrahydrofolate:NAD+ oxidoreductase | NADH + H+ + 5-10-Methylenetetrahydrofolate => NAD + 5-Methyltetrahydrofolate | cytosol | 1.5.1.20 | - | -

Subsystem: One carbon pool by folate